Pathway: Glycolysis / Gluconeogenesis - Burkholderia cenocepacia HI2424
KEGG pathway bch00010
Organism: Burkholderia cenocepacia HI2424 (Prokaryotes > Bacteria > Betaproteobacteria > Burkholderia)
Derived from the reference map by orthology, which does not show that the pathway is active here.
Class: Metabolism > Carbohydrate metabolism

Glycolysis is the process of converting glucose into pyruvate and generating small amounts of ATP (energy) and NADH (reducing power). It is a central pathway that produces important precursor metabolites: six-carbon compounds of glucose-6P and fructose-6P and three-carbon compounds of glycerone-P, glyceraldehyde-3P, glycerate-3P, phosphoenolpyruvate, and pyruvate. Acetyl-CoA, another important precursor metabolite, is produced by oxidative decarboxylation of pyruvate. When the enzyme genes of this pathway are examined in completely sequenced genomes, the reaction steps of three-carbon compounds from glycerone-P to pyruvate form a conserved core module, which is found in almost all organisms and which sometimes contains operon structures in bacterial genomes. Gluconeogenesis is a synthesis pathway of glucose from noncarbohydrate precursors. It is essentially a reversal of glycolysis with minor variations of alternative paths.

## Gluconeogenesis, oxaloacetate => fructose-6P (module M00003, complete in this genome)
Step 1: Oxaloacetate => Phosphoenolpyruvate. GTP + Oxaloacetate <=> GDP + Phosphoenolpyruvate + CO2 (R00431, EC 4.1.1.32). Catalysed by phosphoenolpyruvate carboxykinase (GTP): Bcen2424_4445. Alternatively: ITP + Oxaloacetate <=> IDP + Phosphoenolpyruvate + CO2 (R00726, EC 4.1.1.32). Catalysed by phosphoenolpyruvate carboxykinase (GTP): Bcen2424_4445.
Step 2: Phosphoenolpyruvate <=> 2-Phospho-D-glycerate. 2-Phospho-D-glycerate <=> Phosphoenolpyruvate + H2O (R00658, EC 4.2.1.11). Catalysed by enolase 1/2/3: Bcen2424_2107.
Step 3: 2-Phospho-D-glycerate <=> 3-Phospho-D-glycerate (R01518, EC 5.4.2.11). Catalysed by 2,3-bisphosphoglycerate-dependent phosphoglycerate mutase: Bcen2424_2857; 2,3-bisphosphoglycerate-dependent phosphoglycerate mutase: Bcen2424_0685.
Step 4: 3-Phospho-D-glycerate <=> 3-Phospho-D-glyceroyl phosphate. ATP + 3-Phospho-D-glycerate <=> ADP + 3-Phospho-D-glyceroyl phosphate (R01512, EC 2.7.2.3). Catalysed by phosphoglycerate kinase: Bcen2424_2628.
Step 5: 3-Phospho-D-glyceroyl phosphate <=> D-Glyceraldehyde 3-phosphate. D-Glyceraldehyde 3-phosphate + Orthophosphate + NAD+ <=> 3-Phospho-D-glyceroyl phosphate + NADH + H+ (R01061, EC 1.2.1.12). Catalysed by glyceraldehyde 3-phosphate dehydrogenase (phosphorylating): Bcen2424_0639.
Step 6: D-Glyceraldehyde 3-phosphate <=> Glycerone phosphate (R01015, EC 5.3.1.1). Catalysed by triosephosphate isomerase (TIM): Bcen2424_2251.
Step 7: Glycerone phosphate + D-Glyceraldehyde 3-phosphate <=> D-Fructose 1,6-bisphosphate. D-Fructose 1,6-bisphosphate <=> Glycerone phosphate + D-Glyceraldehyde 3-phosphate (R01068, EC 4.1.2.13). Catalysed by fructose-bisphosphate aldolase, class II: Bcen2424_2626.
Step 8: D-Fructose 1,6-bisphosphate => D-Fructose 6-phosphate. D-Fructose 1,6-bisphosphate + H2O <=> D-Fructose 6-phosphate + Orthophosphate (R00762, EC 3.1.3.11). Catalysed by fructose-1,6-bisphosphatase I: Bcen2424_1014.

## Pyruvate oxidation, pyruvate => acetyl-CoA (module M00307, complete in this genome)
Step 1: Pyruvate + Thiamin diphosphate => 2-(alpha-Hydroxyethyl)thiamine diphosphate. Pyruvate + Thiamin diphosphate <=> 2-(alpha-Hydroxyethyl)thiamine diphosphate + CO2 (R00014, EC 1.2.4.1). Catalysed by pyruvate dehydrogenase E1 component: Bcen2424_2137, Bcen2424_3245.
Step 2: 2-(alpha-Hydroxyethyl)thiamine diphosphate + Enzyme N6-(lipoyl)lysine <=> [Dihydrolipoyllysine-residue acetyltransferase] S-acetyldihydrolipoyllysine + Thiamin diphosphate (R03270, EC 1.2.4.1). Catalysed by pyruvate dehydrogenase E1 component: Bcen2424_2137, Bcen2424_3245.
Step 3: [Dihydrolipoyllysine-residue acetyltransferase] S-acetyldihydrolipoyllysine <=> Acetyl-CoA + Enzyme N6-(dihydrolipoyl)lysine. Acetyl-CoA + Enzyme N6-(dihydrolipoyl)lysine <=> CoA + [Dihydrolipoyllysine-residue acetyltransferase] S-acetyldihydrolipoyllysine (R02569, EC 2.3.1.12). Catalysed by pyruvate dehydrogenase E2 component (dihydrolipoyllysine-residue acetyltransferase): Bcen2424_3246, Bcen2424_1837, Bcen2424_2136.
* Alternative to steps 1-3: Pyruvate => Acetyl-CoA. Pyruvate + CoA + NAD+ <=> Acetyl-CoA + CO2 + NADH + H+ (R00209, EC 1.2.1.104). Catalysed by pyruvate dehydrogenase E1 component: Bcen2424_2137, Bcen2424_3245; dihydrolipoyl dehydrogenase: Bcen2424_2135, Bcen2424_1510, Bcen2424_1246, Bcen2424_3247; pyruvate dehydrogenase E2 component (dihydrolipoyllysine-residue acetyltransferase): Bcen2424_3246, Bcen2424_1837, Bcen2424_2136.
Step 4: Enzyme N6-(dihydrolipoyl)lysine <=> Enzyme N6-(lipoyl)lysine. Enzyme N6-(dihydrolipoyl)lysine + NAD+ <=> Enzyme N6-(lipoyl)lysine + NADH + H+ (R07618, EC 1.8.1.4). Catalysed by dihydrolipoyl dehydrogenase: Bcen2424_2135, Bcen2424_1510, Bcen2424_1246, Bcen2424_3247.

## Glycolysis (Embden-Meyerhof pathway), glucose => pyruvate (module M00001, partly present)
Step 1: alpha-D-Glucose => alpha-D-Glucose 6-phosphate. ATP + alpha-D-Glucose <=> ADP + alpha-D-Glucose 6-phosphate (R01786, EC 2.7.1.2). Catalysed by glucokinase: Bcen2424_0965.
Step 2: alpha-D-Glucose 6-phosphate <=> D-Fructose 6-phosphate (R13199, EC 5.3.1.9). Catalysed by glucose-6-phosphate isomerase: Bcen2424_1917.
Step 3: D-Fructose 6-phosphate => D-Fructose 1,6-bisphosphate. Reaction R00756 or R05805. No gene is listed for this step.
Step 4: D-Fructose 1,6-bisphosphate <=> Glycerone phosphate + D-Glyceraldehyde 3-phosphate. Reaction R01068 (Bcen2424_2626), as in step 7 of module M00003.
Step 5: Glycerone phosphate <=> D-Glyceraldehyde 3-phosphate. Reaction R01015 (Bcen2424_2251), as in step 6 of module M00003.
Step 6: D-Glyceraldehyde 3-phosphate <=> 3-Phospho-D-glyceroyl phosphate. Reaction R01061 (Bcen2424_0639), as in step 5 of module M00003.
Step 7: 3-Phospho-D-glyceroyl phosphate <=> 3-Phospho-D-glycerate. Reaction R01512 (Bcen2424_2628), as in step 4 of module M00003.
Step 8: 3-Phospho-D-glycerate <=> 2-Phospho-D-glycerate. Reaction R01518 (Bcen2424_2857, Bcen2424_0685), as in step 3 of module M00003.
Step 9: 2-Phospho-D-glycerate <=> Phosphoenolpyruvate. Reaction R00658 (Bcen2424_2107), as in step 2 of module M00003.
Step 10: Phosphoenolpyruvate => Pyruvate. ATP + Pyruvate <=> ADP + Phosphoenolpyruvate (R00200, EC 2.7.1.40). Catalysed by pyruvate kinase: Bcen2424_2627.

## Further reactions
* alpha-D-Glucose <=> beta-D-Glucose (R01602, EC 5.1.3.3). Catalysed by aldose 1-epimerase: Bcen2424_6371, Bcen2424_6742, Bcen2424_0625.
* beta-D-Glucose => beta-D-Glucose 6-phosphate. ATP + beta-D-Glucose <=> ADP + beta-D-Glucose 6-phosphate (R01600, EC 2.7.1.2). Catalysed by glucokinase: Bcen2424_0965.
* alpha-D-Glucose 6-phosphate <=> beta-D-Glucose 6-phosphate (R02739, EC 5.3.1.9). Catalysed by glucose-6-phosphate isomerase: Bcen2424_1917.
* alpha-D-Glucose 6-phosphate <=> beta-D-Fructose 6-phosphate (R02740, EC 5.3.1.9). Catalysed by glucose-6-phosphate isomerase: Bcen2424_1917.
* D-Glyceraldehyde 3-phosphate => 3-Phospho-D-glycerate. D-Glyceraldehyde 3-phosphate + NADP+ + H2O <=> 3-Phospho-D-glycerate + NADPH + H+ (R01058, EC 1.2.1.9). Catalysed by glyceraldehyde-3-phosphate dehydrogenase (NADP+): Bcen2424_3462.
* Pyruvate <=> Phosphoenolpyruvate. ATP + Pyruvate + H2O <=> AMP + Phosphoenolpyruvate + Orthophosphate (R00199, EC 2.7.9.2). Catalysed by pyruvate, water dikinase: Bcen2424_2002.
* Acetate => Acetyl-CoA. ATP + Acetate + CoA <=> AMP + Diphosphate + Acetyl-CoA (R00235, EC 6.2.1.1). Catalysed by acetyl-CoA synthetase: Bcen2424_4962, Bcen2424_6230, Bcen2424_6401, Bcen2424_1316.
* Acetaldehyde <=> Acetate. Acetaldehyde + NAD+ + H2O <=> Acetate + NADH + H+ (R00710, EC 1.2.1.3). Catalysed by aldehyde dehydrogenase (NAD+): Bcen2424_5904, Bcen2424_2418, Bcen2424_1758, Bcen2424_6094, Bcen2424_3431, Bcen2424_4655, Bcen2424_6671.
* Acetaldehyde <=> Acetate. Acetaldehyde + NADP+ + H2O <=> Acetate + NADPH + H+ (R00711, EC 1.2.1.-). Catalysed by aldehyde dehydrogenase: Bcen2424_0134.
* Ethanol <=> Acetaldehyde. Ethanol + NADP+ <=> Acetaldehyde + NADPH + H+ (R00746, EC 1.1.1.2). Catalysed by alcohol dehydrogenase (NADP+): Bcen2424_3104.
* Ethanol <=> Acetaldehyde. Ethanol + NAD+ <=> Acetaldehyde + NADH + H+ (R00754, EC 1.1.1.1). Catalysed by alcohol dehydrogenase: Bcen2424_3424; S-(hydroxymethyl)glutathione dehydrogenase / alcohol dehydrogenase: Bcen2424_2604; alcohol dehydrogenase, propanol-preferring: Bcen2424_4438.
* D-Glucose 1-phosphate <=> alpha-D-Glucose 6-phosphate (R00959, EC 5.4.2.2). Catalysed by phosphomannomutase / phosphoglucomutase: Bcen2424_0893.
* Ethanol <=> Acetaldehyde. Ethanol + 2 Ferricytochrome c <=> 2 Ferrocytochrome c + Acetaldehyde + 2 H+ (R05198, EC 1.1.2.8). Catalysed by alcohol dehydrogenase (cytochrome c): Bcen2424_5126.
* Ethanol => Acetaldehyde. Ethanol + Ubiquinone <=> Acetaldehyde + Ubiquinol (R09479, EC 1.1.5.5). Catalysed by alcohol dehydrogenase (quinone), cytochrome c subunit: Bcen2424_4225, Bcen2424_4408, Bcen2424_5193, Bcen2424_6536.

## Other genes on the map
* Bcen2424_2191: acetyl-coenzyme
* Bcen2424_5130: acetyl-coenzyme

## Modules complete in this genome
* Glycolysis, core module involving three-carbon compounds (M00002)
* Gluconeogenesis, oxaloacetate => fructose-6P (M00003)
* Pyruvate oxidation, pyruvate => acetyl-CoA (M00307)
